One subsystem of temp_beforeGIMME (diCenzo-Lab/011_2023_Soybean_FBA), a genome-scale metabolic model of an organism or community that the file does not name: 10 reactions and 18 genes.
The model file names no subsystems; reactions are grouped by the subsystem or pathway that their identifiers have in BiGG, VMH, KEGG or MetaCyc, so a group may be only a fragment of its pathway.

1. Bacteroid_G6PDHy
   Bacteroid_g6p_B + Bacteroid_nadp → Bacteroid_6pgl + 2 Bacteroid_h + Bacteroid_nadph  (cytosol)
   Genes: Bacteroid_blr6760

2. Bacteroid_ORNDC
   Bacteroid_h + Bacteroid_orn → Bacteroid_co2 + Bacteroid_ptrc  (cytosol)
   Genes: Bacteroid_bll3177 or Bacteroid_blr7759

3. Bacteroid_GGAP
   Bacteroid_MNXM2 + Bacteroid_MNXM57 → Bacteroid_MNXM683 + Bacteroid_MNXM89557  (extracellular space)
   Genes: Bacteroid_blr7156 or Bacteroid_blr2404 or Bacteroid_blr0583 or Bacteroid_bll8231 or Bacteroid_bll2872 or Bacteroid_bll2229

4. Bacteroid_GND
   Bacteroid_6pgc + Bacteroid_nadp → Bacteroid_co2 + Bacteroid_nadph + Bacteroid_ru5p__D  (cytosol)
   Genes: Bacteroid_blr6759

5. Bacteroid_ICDHyr
   Bacteroid_icit + Bacteroid_nadp → Bacteroid_akg + Bacteroid_co2 + Bacteroid_nadph  (cytosol)
   Genes: Bacteroid_blr5747

6. Bacteroid_AMPTASECG
   Bacteroid_cgly + Bacteroid_h2o → Bacteroid_cys__L + Bacteroid_gly  (cytosol)
   Genes: Bacteroid_bll1431 or Bacteroid_blr4108

7. Bacteroid_GLUCYS
   Bacteroid_atp + Bacteroid_cys__L + Bacteroid_glu__L → Bacteroid_adp + Bacteroid_glucys + Bacteroid_h + Bacteroid_pi  (cytosol)
   Genes: Bacteroid_blr1164

8. Bacteroid_GTHS
   Bacteroid_atp + Bacteroid_glucys + Bacteroid_gly → Bacteroid_adp + Bacteroid_gthrd + Bacteroid_h + Bacteroid_pi  (cytosol)
   Genes: Bacteroid_bll0668

9. Bacteroid_GTHOr
   2 Bacteroid_gthrd + Bacteroid_nadp → Bacteroid_gthox + Bacteroid_h + Bacteroid_nadph  (cytosol)
   Genes: Bacteroid_blr3757

10. Bacteroid_GTHP
   2 Bacteroid_gthrd + Bacteroid_h2o2 → Bacteroid_gthox + 2 Bacteroid_h2o  (cytosol)
   Genes: Bacteroid_bll4149 or Bacteroid_bll6732

Subsystem: bja00480